AGORA2 Bacillus cereus Rock4 18: Biotin metabolism
Organism: Bacillus cereus Rock4 18
20 reactions and 16 genes.

reaction | equation | compartment | EC | gene rule | PMID
8-amino-7-oxononanoate synthase | L-alanine + H+ + Pimeloyl-CoA ⇌ 8-Amino-7-oxononanoate + CO2 + CoA | cytosol | 2.3.1.47 | - | -
adenosylmethionine-8-amino-7-oxononanoate transaminase | 8-Amino-7-oxononanoate + S-Adenosyl-L-methionine ⇌ S-Adenosyl-4-methylthio-2-oxobutanoate + 7,8-Diaminononanoate | cytosol | 2.6.1.62 | 526988.3.1938.peg or 526988.3.3693.peg or 526988.3.4434.peg | -
dethiobiotin synthase | ATP + CO2 + 7,8-Diaminononanoate → ADP + Dethiobiotin + 3 H+ + phosphate | cytosol | 6.3.3.3 | 526988.3.4435.peg | -
Biotin synthase | S-Adenosyl-L-methionine + Dethiobiotin + Sulfur → Biotin + 5-Deoxyadenosine + H+ + L-methionine | cytosol | 2.8.1.6 | 526988.3.4439.peg | -
Biotin-amide amidohydrolase | Biotin amide + H2O ⇌ Biotin + Ammonium | cytosol | - | BCERE0024_RS02025 or WP_000811519.1 or WP_001067633.1 or BCERE0024_RS10045 | -
Biotin-[Acetyl Coenzyme A-Carboxylase] Ligase | ATP + Biotin + H+ → Biotinyl-5-AMP + Diphosphate | cytosol | 6.2.1.11, 6.3.4.10, 6.3.4.11, 6.3.4.15, 6.3.4.9 | WP_000486759.1 or WP_000379777.1 | -
biotin-[acetyl-CoA-carboxylase] ligase, irreversible | Biotinyl-5-AMP + Diphosphate → ATP + Biotin + H+ | cytosol | 6.2.1.11, 6.3.4.9, 6.3.4.10, 6.3.4.11, 6.3.4.15 | WP_000379777.1 or WP_000486759.1 | -
Holocarboxylase Synthestase (Biotin Protein Ligase) | Apocarboxylase (Lys residue) + Biotinyl-5-AMP → AMP + Holocarboxylase (biotin covalent bound to Lys residue of apoC) + H+ | cytosol | - | WP_000486759.1 or WP_000379777.1 | -
biotin-carboxyl-carrier-protein:carbon-dioxide ligase (ADP-forming) | Holocarboxylase (biotin covalent bound to Lys residue of apoC) + ATP + Bicarbonate → ADP + Carboxybiotin-carboxyl-carrier protein + H+ + phosphate | cytosol | - | (BCERE0024_RS07680 and unknown gene and BCERE0024_RS19380 and BCERE0024_RS19385) or WP_000196786.1 | -
Biotinidase (Biotin) | Biocytin + H2O → Biotin + L-lysine | cytosol | 3.5.1.12 | BCERE0024_RS02025 or WP_000811519.1 or WP_001067633.1 or BCERE0024_RS10045 | -
Malonyl-CoA methyltransferase BioC | S-Adenosyl-L-methionine + Malonyl-CoA → S-Adenosyl-L-homocysteine + Malonyl-CoA methyl ester | cytosol | 2.1.1.197 | - | -
Malonyl-CoA condensation catalyzed by FabH | H+ + Malonyl-[acyl-carrier protein] + Malonyl-CoA methyl ester → 3-ketoglutaryl-ACP methyl ester + CO2 + CoA | cytosol | - | - | -
3-ketoacyl-ACP-reductase (FabG) | 3-ketoglutaryl-ACP methyl ester + H+ + NADPH → 3-hydroxyglutaryl-ACP methyl ester + NADP+ | cytosol | - | - | -
3-hydroxyacyl-ACP-dehydratase (FabZ) | 3-hydroxyglutaryl-ACP methyl ester → Enoylglutaryl-ACP methyl ester + H2O | cytosol | - | - | -
Enoyl-ACP-reductase (FabI) | Enoylglutaryl-ACP methyl ester + H+ + NADPH → Glutaryl-ACP methyl ester + NADP+ | cytosol | - | - | -
Glutaryl-ACP condensation catalyzed by FabB or FabF | Glutaryl-ACP methyl ester + H+ + Malonyl-[acyl-carrier protein] → 3-ketopimeloyl-ACP methyl ester + acyl carrier protein + CO2 | cytosol | - | - | -
3-ketoacyl-ACP-reductase (FabG) | 3-ketopimeloyl-ACP methyl ester + H+ + NADPH → 3-hydroxypimeloyl-ACP methyl ester + NADP+ | cytosol | - | - | -
3-hydroxyacyl-ACP-dehydratase (FabZ) | 3-hydroxypimeloyl-ACP methyl ester → Enoylpimeloyl-ACP methyl ester + H2O | cytosol | - | - | -
Enoyl-ACP-reductase (FabI) | Enoylpimeloyl-ACP methyl ester + H+ + NADPH → NADP+ + Pimeloyl-ACP methyl ester | cytosol | - | - | -
Cleavage of ester from pimeloyl-ACP methyl ester (BioH) | H2O + Pimeloyl-ACP methyl ester → H+ + methanol + Pimeloyl-ACP | cytosol | 3.1.1.85 | 526988.3.4437_4.peg | -